One subsystem of Lactobacillus casei UW4 (Tjmoutinho/Lactobacillus), a genome-scale metabolic model of Lacticaseibacillus casei UW4: 7 reactions and 5 genes.
The model file names no subsystems; reactions are grouped by the subsystem or pathway that their identifiers have in BiGG, VMH, KEGG or MetaCyc, so a group may be only a fragment of its pathway.

reaction | equation | compartment | EC | gene rule | PMID
UDP-N-acetylmuramoyl-L-alanyl-D-glutamate:L-lysine gamma-ligase (ADP-forming) | ATP + L-Lysine + UDP-N-acetylmuramoyl-L-alanyl-D-glutamate ⇌ ADP + Phosphate + H+ + UDP-N-acetylmuramoyl-L-alanyl-D-glutamyl-L-lysine | cytosol | 6.3.2.7 | 1051661_._3_._peg_._638 | -
Undecaprenyl-diphosphate phosphohydrolase | H2O + Bactoprenyl diphosphate → Phosphate + 2 H+ + Undecaprenylphosphate | cytosol | 3.6.1.27 | 1051661_._3_._peg_._802 | -
UDPMurAc(oyl-L-Ala-D-gamma-Glu-L-Lys-D-Ala-D-Ala):undecaprenyl-phosphate phospho-N-acetylmuramoyl-pentapeptide-transferase | Undecaprenylphosphate + UDPMurAc(oyl-L-Ala-D-gamma-Glu-L-Lys-D-Ala-D-Ala) ⇌ UMP + MurAc(oyl-L-Ala-D-gamma-Glu-L-Lys-D-Ala-D-Ala)-diphospho- undecaprenol | cytosol | 2.7.8.13 | 1051661_._3_._peg_._1214 | -
UDP-N-acetylmuramoyl-L-alanyl-gamma-D-glutamyl-meso-2,6-diaminopimeloyl-D-alanyl-D-alanine:undecaprenyl-phosphate phospho-N-acetylmuramoyl-pentapeptide-transferase | Undecaprenylphosphate + UDP-N-acetylmuramoyl-L-alanyl-D-glutamyl-6-carboxy-L-lysyl-D-alanyl- D-alanine ⇌ UMP + Undecaprenyl-diphospho-N-acetylmuramoyl-L-alanyl-D-glutamyl-meso-2-6-diaminopimeloyl-D-alanyl-D-alanine | cytosol | 2.7.8.13 | 1051661_._3_._peg_._1214 | -
UDP-N-acetyl-D-glucosamine:undecaprenyl-diphospho-N-acetylmuramoyl-L-alanyl-gamma-D-glutamyl-meso-2,6-diaminopimeloyl-D-alanyl-D-alanine 4-beta-N-acetylglucosaminlytransferase | UDP-N-acetylglucosamine + Undecaprenyl-diphospho-N-acetylmuramoyl-L-alanyl-D-glutamyl-meso-2-6-diaminopimeloyl-D-alanyl-D-alanine ⇌ UDP + Undecaprenyl-diphospho-N-acetylmuramoyl--N-acetylglucosamine-L-ala-D-glu-meso-2-6-diaminopimeloyl-D-ala-D-ala | cytosol | 2.4.1.227 | 1051661_._3_._peg_._1216 | -
UDP-N-acetyl-D-glucosamine:N-acetyl-alpha-D-muramyl(oyl-L-Ala-gamma-D-Glu-L-Lys-D-Ala-D-Ala)-diphosphoundecaprenol 4-beta-N-acetylglucosaminlytransferase | UDP-N-acetylglucosamine + MurAc(oyl-L-Ala-D-gamma-Glu-L-Lys-D-Ala-D-Ala)-diphospho- undecaprenol ⇌ UDP + Undecaprenyl-diphospho-N-acetylmuramoyl-(N-acetylglucosamine)-L-alanyl-gamma-D-glutamyl-L-lysyl-D-alanyl-D-alanine | cytosol | 2.4.1.227 | 1051661_._3_._peg_._1216 | -
Undecaprenyl-diphospho-N-acetylmuramoyl-(N-acetylglucosamine)-L-alanyl-gamma-D-glutamyl-L-lysyl-D-alanyl-D-alanine:ammonia ligase (ADP-forming) | ATP + NH3 + Undecaprenyl-diphospho-N-acetylmuramoyl-(N-acetylglucosamine)-L-alanyl-gamma-D-glutamyl-L-lysyl-D-alanyl-D-alanine → ADP + Phosphate + H+ + Undecaprenyl-diphospho-N-acetylmuramoyl-(N-acetylglucosamine)-L-alanyl-D-isoglutaminyl-L-lysyl-D-alanyl-D-alanine | cytosol | 6.3.5.- | 1051661_._3_._peg_._1616 | -

Subsystem: Peptidoglycan biosynthesis